fluxes_TFA_aerobic (danielpgp1012/Systems-Biology): Glyoxylate Metabolism
Organism: Escherichia coli str. K-12 substr. MG1655
4 reactions and 4 genes.

1. Glyoxalate carboligase, EC 4.1.1.47
   2 Glyoxylate + H+ -> 2-Hydroxy-3-oxopropanoate + CO2  (cytosol)
   Genes: gcl [b0507]

2. Glycerate kinase, EC 2.7.1.31
   ATP + (R)-Glycerate -> 3-Phospho-D-glycerate + ADP  (cytosol)
   Genes: glxK [b0514]

3. Glycolate dehydrogenase (NAD), EC 1.1.1.26, 1.1.1.29, 1.1.1.79
   Glyoxylate + H+ + Nicotinamide adenine dinucleotide - reduced -> Glycolate + Nicotinamide adenine dinucleotide  (cytosol)
   Genes: ghrB [b3553] or ghrA [b1033]

4. Glycolate dehydrogenase (NADP), EC 1.1.1.79
   Glyoxylate + H+ + Nicotinamide adenine dinucleotide phosphate - reduced -> Glycolate + Nicotinamide adenine dinucleotide phosphate  (cytosol)
   Genes: ghrA [b1033] or ghrB [b3553]